A KEGG organism pathway
Organism: Neopusillimonas aestuarii (Prokaryotes > Bacteria > Betaproteobacteria > Neopusillimonas)
The steps and any description are KEGG's general ones. This genome's genes are matched to them by orthology.
Only part of this genome's gene assignments is listed here. (part 2 of 7)

Reaction sequence 9 (genes listed for only part of it):
(4) 5-Aminolevulinate <=> Porphobilinogen. 2 5-Aminolevulinate <=> Porphobilinogen + 2 H2O (R00036, EC 4.2.1.24). Catalysed by porphobilinogen synthase: hemB (G9Q38_02915).
(5) Porphobilinogen <=> Hydroxymethylbilane. 4 Porphobilinogen + H2O <=> Hydroxymethylbilane + 4 Ammonia (R00084, EC 2.5.1.61). Catalysed by hydroxymethylbilane synthase: hemC (G9Q38_11895).
(6) Hydroxymethylbilane <=> Uroporphyrinogen III. Hydroxymethylbilane <=> Uroporphyrinogen III + H2O (R03165, EC 4.2.1.75). Catalysed by uroporphyrinogen-III synthase: G9Q38_11890.
(7) Uroporphyrinogen III <=> Coproporphyrinogen III. Uroporphyrinogen III <=> Coproporphyrinogen III + 4 CO2 (R03197, EC 4.1.1.37). Catalysed by uroporphyrinogen decarboxylase: G9Q38_00060.
(8) Coproporphyrinogen III <=> Protoporphyrinogen IX. Coproporphyrinogen III + Oxygen <=> Protoporphyrinogen IX + 2 CO2 + 2 H2O (R03220, EC 1.3.3.3). Catalysed by coproporphyrinogen III oxidase: hemF (G9Q38_12510).
(9) Protoporphyrinogen IX <=> Protoporphyrin. Reaction R03222 or R09489 or R12605.
(10) Protoporphyrin <=> Heme. Protoporphyrin + Fe2+ <=> Heme + 2 H+ (R00310, EC 4.98.1.1). Catalysed by protoporphyrin/coproporphyrin ferrochelatase: G9Q38_07370.

Reaction sequence 10:
(1) ADP <=> dADP. dADP + Thioredoxin disulfide + H2O <=> Thioredoxin + ADP (R02017, EC 1.17.4.1). Catalysed by ribonucleoside-diphosphate reductase alpha chain: G9Q38_06080; ribonucleoside-diphosphate reductase beta chain: G9Q38_06075.
(2) dADP <=> dATP. ATP + dADP <=> ADP + dATP (R01137, EC 2.7.4.6). Catalysed by nucleoside-diphosphate kinase: ndk (G9Q38_12255).
(3) New starting compound: GDP <=> dGDP. dGDP + Thioredoxin disulfide + H2O <=> GDP + Thioredoxin (R02019, EC 1.17.4.1). Catalysed by ribonucleoside-diphosphate reductase alpha chain: G9Q38_06080; ribonucleoside-diphosphate reductase beta chain: G9Q38_06075.
(4) dGDP <=> dGTP. ATP + dGDP <=> ADP + dGTP (R01857, EC 2.7.4.6). Catalysed by nucleoside-diphosphate kinase: ndk.
(5) New starting compound: CDP <=> dCDP. dCDP + Thioredoxin disulfide + H2O <=> Thioredoxin + CDP (R02024, EC 1.17.4.1). Catalysed by ribonucleoside-diphosphate reductase alpha chain: G9Q38_06080; ribonucleoside-diphosphate reductase beta chain: G9Q38_06075.
(6) dCDP <=> dCTP. ATP + dCDP <=> ADP + dCTP (R02326, EC 2.7.4.6). Catalysed by nucleoside-diphosphate kinase: ndk.
(7) New starting compound: UDP <=> dUDP. dUDP + Thioredoxin disulfide + H2O <=> Thioredoxin + UDP (R02018, EC 1.17.4.1). Catalysed by ribonucleoside-diphosphate reductase alpha chain: G9Q38_06080; ribonucleoside-diphosphate reductase beta chain: G9Q38_06075.
(8) dUDP <=> dUTP. ATP + dUDP <=> ADP + dUTP (R02331, EC 2.7.4.6). Catalysed by nucleoside-diphosphate kinase: ndk.

Reaction sequence 11:
(1) L-Glutamyl-tRNA(Glu) <=> (S)-4-Amino-5-oxopentanoate. Reaction R04109 (G9Q38_00170), as in step 2 of reaction sequence 9.
(2) (S)-4-Amino-5-oxopentanoate <=> 5-Aminolevulinate. Reaction R02272 (hemL), as in step 3 of reaction sequence 9.
(3) 5-Aminolevulinate <=> Porphobilinogen. Reaction R00036 (hemB), as in step 4 of reaction sequence 9.
(4) Porphobilinogen <=> Hydroxymethylbilane. Reaction R00084 (hemC), as in step 5 of reaction sequence 9.
(5) Hydroxymethylbilane <=> Uroporphyrinogen III. Reaction R03165 (G9Q38_11890), as in step 6 of reaction sequence 9.
(6) Uroporphyrinogen III <=> Precorrin 2. 2 S-Adenosyl-L-methionine + Uroporphyrinogen III <=> 2 S-Adenosyl-L-homocysteine + Precorrin 2 (R03194, EC 2.1.1.107). Catalysed by uroporphyrin-III C-methyltransferase / precorrin-2 dehydrogenase / sirohydrochlorin ferrochelatase: G9Q38_01020, cobA (G9Q38_02435); uroporphyrin-III C-methyltransferase: cobA (G9Q38_01015), G9Q38_04075; uroporphyrin-III C-methyltransferase: G9Q38_11885.
(7) Precorrin 2 <=> Sirohydrochlorin. Precorrin 2 + NAD+ <=> Sirohydrochlorin + NADH + H+ (R03947, EC 1.3.1.76). Catalysed by uroporphyrin-III C-methyltransferase / precorrin-2 dehydrogenase / sirohydrochlorin ferrochelatase: G9Q38_01020, cobA.
(8) Sirohydrochlorin <=> Siroheme. Siroheme + 2 H+ <=> Fe2+ + Sirohydrochlorin (R02864, EC 4.99.1.4). Catalysed by uroporphyrin-III C-methyltransferase / precorrin-2 dehydrogenase / sirohydrochlorin ferrochelatase: G9Q38_01020, cobA.

Reaction sequence 12:
(1) Phosphoenolpyruvate + D-Erythrose 4-phosphate <=> 2-Dehydro-3-deoxy-D-arabino-heptonate 7-phosphate. Phosphoenolpyruvate + D-Erythrose 4-phosphate + H2O <=> 2-Dehydro-3-deoxy-D-arabino-heptonate 7-phosphate + Orthophosphate (R01826, EC 2.5.1.54). Catalysed by 3-deoxy-7-phosphoheptulonate synthase: aroG (G9Q38_12415).
(2) 2-Dehydro-3-deoxy-D-arabino-heptonate 7-phosphate <=> 3-Dehydroquinate. 2-Dehydro-3-deoxy-D-arabino-heptonate 7-phosphate <=> 3-Dehydroquinate + Orthophosphate (R03083, EC 4.2.3.4). Catalysed by 3-dehydroquinate synthase: aroB (G9Q38_03025).
(3) 3-Dehydroquinate <=> 3-Dehydroshikimate. 3-Dehydroquinate <=> 3-Dehydroshikimate + H2O (R03084, EC 4.2.1.10). Catalysed by 3-dehydroquinate dehydratase II: aroQ (G9Q38_06030).
(4) 3-Dehydroshikimate <=> Shikimate. Shikimate + NADP+ <=> 3-Dehydroshikimate + NADPH + H+ (R02413, EC 1.1.1.25). Catalysed by shikimate dehydrogenase: aroE (G9Q38_06000).
(5) Shikimate <=> Shikimate 3-phosphate. ATP + Shikimate <=> ADP + Shikimate 3-phosphate (R02412, EC 2.7.1.71). Catalysed by shikimate kinase: G9Q38_03020.
(6) Shikimate 3-phosphate <=> 5-O-(1-Carboxyvinyl)-3-phosphoshikimate. Phosphoenolpyruvate + Shikimate 3-phosphate <=> Orthophosphate + 5-O-(1-Carboxyvinyl)-3-phosphoshikimate (R03460, EC 2.5.1.19). Catalysed by 3-phosphoshikimate 1-carboxyvinyltransferase: aroA (G9Q38_09005).
(7) 5-O-(1-Carboxyvinyl)-3-phosphoshikimate <=> Chorismate. 5-O-(1-Carboxyvinyl)-3-phosphoshikimate <=> Chorismate + Orthophosphate (R01714, EC 4.2.3.5). Catalysed by chorismate synthase: aroC (G9Q38_10175).

Reaction sequence 13:
(1) D-Fructose 6-phosphate <=> D-Glucosamine 6-phosphate. L-Glutamine + D-Fructose 6-phosphate <=> L-Glutamate + D-Glucosamine 6-phosphate (R00768, EC 2.6.1.16). Catalysed by glutamine---fructose-6-phosphate transaminase (isomerizing): glmS (G9Q38_01555).
(2) D-Glucosamine 6-phosphate <=> alpha-D-Glucosamine 1-phosphate. alpha-D-Glucosamine 1-phosphate <=> D-Glucosamine 6-phosphate (R02060, EC 5.4.2.10). Catalysed by phosphoglucosamine mutase: glmM (G9Q38_13615).
(3) alpha-D-Glucosamine 1-phosphate <=> N-Acetyl-alpha-D-glucosamine 1-phosphate. Acetyl-CoA + alpha-D-Glucosamine 1-phosphate <=> CoA + N-Acetyl-alpha-D-glucosamine 1-phosphate (R05332, EC 2.3.1.157). Catalysed by bifunctional UDP-N-acetylglucosamine pyrophosphorylase / glucosamine-1-phosphate N-acetyltransferase: glmU (G9Q38_01575).
(4) N-Acetyl-alpha-D-glucosamine 1-phosphate <=> UDP-N-acetyl-alpha-D-glucosamine. UTP + N-Acetyl-alpha-D-glucosamine 1-phosphate <=> Diphosphate + UDP-N-acetyl-alpha-D-glucosamine (R00416, EC 2.7.7.23). Catalysed by bifunctional UDP-N-acetylglucosamine pyrophosphorylase / glucosamine-1-phosphate N-acetyltransferase: glmU.
(5) UDP-N-acetyl-alpha-D-glucosamine <=> UDP-N-acetyl-3-(1-carboxyvinyl)-D-glucosamine. Phosphoenolpyruvate + UDP-N-acetyl-alpha-D-glucosamine <=> UDP-N-acetyl-3-(1-carboxyvinyl)-D-glucosamine + Orthophosphate (R00660, EC 2.5.1.7). Catalysed by UDP-N-acetylglucosamine 1-carboxyvinyltransferase: murA (G9Q38_01905).
(6) UDP-N-acetyl-3-(1-carboxyvinyl)-D-glucosamine <=> UDP-N-acetylmuramate. UDP-N-acetylmuramate + NAD+ <=> UDP-N-acetyl-3-(1-carboxyvinyl)-D-glucosamine + NADH + H+ (R03191, EC 1.3.1.98). Catalysed by UDP-N-acetylmuramate dehydrogenase: murB (G9Q38_07335). Alternatively: UDP-N-acetylmuramate + NADP+ <=> UDP-N-acetyl-3-(1-carboxyvinyl)-D-glucosamine + NADPH + H+ (R03192, EC 1.3.1.98). Catalysed by UDP-N-acetylmuramate dehydrogenase: murB.

Reaction sequence 14 (genes listed for only part of it):
(1) Oxaloacetate + Propanoyl-CoA <=> 2-Methylcitrate. 2-Methylcitrate + CoA <=> Propanoyl-CoA + Oxaloacetate + H2O (R00931, EC 2.3.3.5). Catalysed by 2-methylcitrate synthase: prpC.
(2) 2-Methylcitrate <=> 2-Methyl-trans-aconitate. Reaction R11263.
(3) 2-Methyl-trans-aconitate <=> (Z)-But-2-ene-1,2,3-tricarboxylate. Reaction R11264.
* Alternative to steps 2-3: 2-Methylcitrate <=> (Z)-But-2-ene-1,2,3-tricarboxylate. 2-Methylcitrate <=> (Z)-But-2-ene-1,2,3-tricarboxylate + H2O (R04424, EC 4.2.1.79). Catalysed by 2-methylcitrate dehydratase: G9Q38_01250, G9Q38_13020.
(4) (Z)-But-2-ene-1,2,3-tricarboxylate <=> (2S,3R)-3-Hydroxybutane-1,2,3-tricarboxylate. (2S,3R)-3-Hydroxybutane-1,2,3-tricarboxylate <=> (Z)-But-2-ene-1,2,3-tricarboxylate + H2O (R04425, EC 4.2.1.99). Catalysed by aconitate hydratase 2 / 2-methylisocitrate dehydratase: acnB.
(5) (2S,3R)-3-Hydroxybutane-1,2,3-tricarboxylate <=> Succinate. (2S,3R)-3-Hydroxybutane-1,2,3-tricarboxylate <=> Pyruvate + Succinate (R00409, EC 4.1.3.30). Catalysed by methylisocitrate lyase: prpB (G9Q38_01240), prpB (G9Q38_13010).
(6) Succinate <=> Fumarate. Reaction R02164 (G9Q38_01750, G9Q38_12985, G9Q38_01745, G9Q38_12980, sdhC, sdhD), as in step 8 of reaction sequence 3.
(7) Fumarate <=> (S)-Malate. Reaction R01082 (G9Q38_13790, fumC), as in step 9 of reaction sequence 3.
(8) (S)-Malate <=> Oxaloacetate. Reaction R00342 (G9Q38_13005), as in step 10 of reaction sequence 3.

Reaction sequence 15:
(1) Chorismate <=> Anthranilate. Chorismate + Ammonia <=> Anthranilate + Pyruvate + H2O (R00985, EC 4.1.3.27). Catalysed by anthranilate synthase component I: G9Q38_05190; anthranilate synthase component II: G9Q38_05185. Alternatively: Chorismate + L-Glutamine <=> Anthranilate + Pyruvate + L-Glutamate (R00986, EC 4.1.3.27). Catalysed by anthranilate synthase component I: G9Q38_05190; anthranilate synthase component II: G9Q38_05185.
(2) Anthranilate <=> N-(5-Phospho-D-ribosyl)anthranilate. N-(5-Phospho-D-ribosyl)anthranilate + Diphosphate <=> Anthranilate + 5-Phospho-alpha-D-ribose 1-diphosphate (R01073, EC 2.4.2.18). Catalysed by anthranilate phosphoribosyltransferase: trpD (G9Q38_05180).
(3) N-(5-Phospho-D-ribosyl)anthranilate <=> 1-(2-Carboxyphenylamino)-1-deoxy-D-ribulose 5-phosphate (R03509, EC 5.3.1.24). Catalysed by phosphoribosylanthranilate isomerase: G9Q38_10220.
(4) 1-(2-Carboxyphenylamino)-1-deoxy-D-ribulose 5-phosphate <=> Indoleglycerol phosphate. 1-(2-Carboxyphenylamino)-1-deoxy-D-ribulose 5-phosphate <=> Indoleglycerol phosphate + CO2 + H2O (R03508, EC 4.1.1.48). Catalysed by indole-3-glycerol phosphate synthase: trpC (G9Q38_05175).
(5) Indoleglycerol phosphate <=> L-Tryptophan. L-Serine + Indoleglycerol phosphate <=> L-Tryptophan + D-Glyceraldehyde 3-phosphate + H2O (R02722, EC 4.2.1.20). Catalysed by tryptophan synthase alpha chain: G9Q38_07995; tryptophan synthase beta chain: trpB (G9Q38_07990).

Reaction sequence 16:
(1) L-Glutamate <=> N-Acetyl-L-glutamate. Acetyl-CoA + L-Glutamate <=> CoA + N-Acetyl-L-glutamate (R00259, EC 2.3.1.1). Catalysed by glutamate N-acetyltransferase / amino-acid N-acetyltransferase: argJ (G9Q38_05910); amino-acid N-acetyltransferase: argA (G9Q38_12640).
(2) N-Acetyl-L-glutamate <=> N-Acetyl-L-glutamate 5-phosphate. ATP + N-Acetyl-L-glutamate <=> ADP + N-Acetyl-L-glutamate 5-phosphate (R02649, EC 2.7.2.8). Catalysed by acetylglutamate kinase: argB (G9Q38_05480).
(3) N-Acetyl-L-glutamate 5-phosphate <=> N-Acetyl-L-glutamate 5-semialdehyde. N-Acetyl-L-glutamate 5-semialdehyde + Orthophosphate + NADP+ <=> N-Acetyl-L-glutamate 5-phosphate + NADPH + H+ (R03443, EC 1.2.1.38). Catalysed by N-acetyl-gamma-glutamyl-phosphate reductase: G9Q38_06130.
(4) N-Acetyl-L-glutamate 5-semialdehyde <=> N-Acetylornithine. N-Acetylornithine + 2-Oxoglutarate <=> N-Acetyl-L-glutamate 5-semialdehyde + L-Glutamate (R02283, EC 2.6.1.11). Catalysed by acetylornithine/N-succinyldiaminopimelate aminotransferase: G9Q38_04260.
(5) N-Acetylornithine <=> L-Ornithine. N-Acetylornithine + H2O <=> Acetate + L-Ornithine (R00669, EC 3.5.1.16). Catalysed by acetylornithine deacetylase: argE (G9Q38_00950). Alternatively: N-Acetylornithine + L-Glutamate <=> L-Ornithine + N-Acetyl-L-glutamate (R02282, EC 2.3.1.35). Catalysed by glutamate N-acetyltransferase / amino-acid N-acetyltransferase: argJ.

Reaction sequence 17:
(1) L-Aspartate <=> 4-Phospho-L-aspartate. Reaction R00480 (G9Q38_13265), as in step 1 of reaction sequence 6.
(2) 4-Phospho-L-aspartate <=> L-Aspartate 4-semialdehyde. Reaction R02291 (asd), as in step 2 of reaction sequence 6.
(3) L-Aspartate 4-semialdehyde <=> L-Homoserine. L-Homoserine + NAD+ <=> L-Aspartate 4-semialdehyde + NADH + H+ (R01773, EC 1.1.1.3). Catalysed by homoserine dehydrogenase: G9Q38_12735. Alternatively: L-Homoserine + NADP+ <=> L-Aspartate 4-semialdehyde + NADPH + H+ (R01775, EC 1.1.1.3). Catalysed by homoserine dehydrogenase: G9Q38_12735.
(4) L-Homoserine <=> O-Phospho-L-homoserine. ATP + L-Homoserine <=> ADP + O-Phospho-L-homoserine (R01771, EC 2.7.1.39). Catalysed by homoserine kinase type II: G9Q38_10145.
(5) O-Phospho-L-homoserine <=> L-Threonine. O-Phospho-L-homoserine + H2O <=> L-Threonine + Orthophosphate (R01466, EC 4.2.3.1). Catalysed by threonine synthase: G9Q38_12730.

Reaction sequence 18:
(1) Nicotinate <=> 6-Hydroxynicotinate. Nicotinate + H2O + 2 Ferricytochrome <=> 6-Hydroxynicotinate + 2 Ferrocytochrome + 2 H+ (R09473, EC 1.17.2.1). Catalysed by nicotinate dehydrogenase subunit A: G9Q38_13520; nicotinate dehydrogenase subunit B: G9Q38_13510, G9Q38_13525.
(2) 6-Hydroxynicotinate <=> 2,5-Dihydroxypyridine. 6-Hydroxynicotinate + NADH + Oxygen + H+ <=> 2,5-Dihydroxypyridine + NAD+ + CO2 + H2O (R08764, EC 1.14.13.114). Catalysed by 6-hydroxynicotinate 3-monooxygenase: G9Q38_13515.
(3) 2,5-Dihydroxypyridine <=> N-Formylmaleamic acid. 2,5-Dihydroxypyridine + Oxygen <=> N-Formylmaleamic acid (R09125, EC 1.13.11.9). Catalysed by 2,5-dihydroxypyridine 5,6-dioxygenase: G9Q38_03255, G9Q38_04180, G9Q38_04670.
(4) N-Formylmaleamic acid <=> Maleamate. N-Formylmaleamic acid + H2O <=> Maleamate + Formate (R09126, EC 3.5.1.106). Catalysed by N-formylmaleamate deformylase: G9Q38_04175.
(5) Maleamate <=> Maleic acid. Maleic acid + Ammonia <=> Maleamate + H2O (R03540, EC 3.5.1.107). Catalysed by maleamate amidohydrolase: G9Q38_03290, G9Q38_04185.
(6) Maleic acid <=> Fumarate (R01087, EC 5.2.1.1). Catalysed by maleate isomerase: G9Q38_03150.

Reaction sequence 19:
(1) UDP <=> dUDP. Reaction R02018 (G9Q38_06080, G9Q38_06075), as in step 7 of reaction sequence 10.
(2) dUDP <=> dUTP. Reaction R02331 (ndk), as in step 8 of reaction sequence 10.
(3) dUTP <=> dUMP. dUTP + H2O <=> dUMP + Diphosphate (R02100, EC 3.6.1.23). Catalysed by dUTP diphosphatase: dut (G9Q38_09785).
(4) dUMP <=> dTMP. dUMP + 5,10-Methylenetetrahydrofolate <=> Dihydrofolate + dTMP (R02101, EC 2.1.1.45). Catalysed by thymidylate synthase: G9Q38_14555.
(5) dTMP <=> dTDP. ATP + dTMP <=> ADP + dTDP (R02094, EC 2.7.4.9). Catalysed by dTMP kinase: G9Q38_10845.
(6) dTDP <=> dTTP. ATP + dTDP <=> ADP + dTTP (R02093, EC 2.7.4.6). Catalysed by nucleoside-diphosphate kinase: ndk.

Reaction sequence 20 (genes listed for only part of it):
(1) AMP <=> IMP. Reaction R00181.
(2) IMP <=> Inosine. IMP + H2O <=> Inosine + Orthophosphate (R01126, EC 3.1.3.5). Catalysed by 5'/3'-nucleotidase: surE (G9Q38_10885).
(3) From the substrate of step 1: AMP <=> Adenosine. AMP + H2O <=> Adenosine + Orthophosphate (R00183, EC 3.1.3.5). Catalysed by 5'/3'-nucleotidase: surE.
(4) Adenosine <=> Inosine. Adenosine + H2O <=> Inosine + Ammonia (R01560, EC 3.5.4.4). Catalysed by purine-nucleoside/S-methyl-5'-thioadenosine phosphorylase / adenosine deaminase: pgeF (G9Q38_12915).
(5) Inosine <=> Hypoxanthine. Inosine + Orthophosphate <=> Hypoxanthine + alpha-D-Ribose 1-phosphate (R01863, EC 2.4.2.1). Catalysed by purine-nucleoside/S-methyl-5'-thioadenosine phosphorylase / adenosine deaminase: pgeF.
(6) Hypoxanthine <=> Xanthine. Hypoxanthine + NAD+ + H2O <=> Xanthine + NADH + H+ (R01768, EC 1.17.1.4). Catalysed by xanthine dehydrogenase small subunit: xdhA (G9Q38_12300); xanthine dehydrogenase large subunit: xdhB (G9Q38_12295).
(7) Xanthine <=> Urate. Xanthine + NAD+ + H2O <=> Urate + NADH + H+ (R02103, EC 1.17.1.4). Catalysed by xanthine dehydrogenase small subunit: xdhA; xanthine dehydrogenase large subunit: xdhB.

Reaction sequence 21:
(1) IMP <=> Xanthosine 5'-phosphate. IMP + NAD+ + H2O <=> Xanthosine 5'-phosphate + NADH + H+ (R01130, EC 1.1.1.205). Catalysed by IMP dehydrogenase: guaB (G9Q38_11735).
(2) Xanthosine 5'-phosphate <=> GMP. ATP + Xanthosine 5'-phosphate + Ammonia <=> AMP + Diphosphate + GMP (R01230, EC 6.3.5.2). Catalysed by GMP synthase (glutamine-hydrolysing): guaA (G9Q38_11730). Alternatively: ATP + Xanthosine 5'-phosphate + L-Glutamine + H2O <=> AMP + Diphosphate + GMP + L-Glutamate (R01231, EC 6.3.5.2). Catalysed by GMP synthase (glutamine-hydrolysing): guaA.
(3) GMP <=> GDP. ATP + GMP <=> ADP + GDP (R00332, EC 2.7.4.8). Catalysed by guanylate kinase: gmk (G9Q38_10990).
(4) GDP <=> GTP. ATP + GDP <=> ADP + GTP (R00330, EC 2.7.4.6). Catalysed by nucleoside-diphosphate kinase: ndk.

Reaction sequence 22:
(1) UMP <=> UDP. ATP + UMP <=> ADP + UDP (R00158, EC 2.7.4.22). Catalysed by uridylate kinase: G9Q38_11240.
(2) UDP <=> UTP. ATP + UDP <=> ADP + UTP (R00156, EC 2.7.4.6). Catalysed by nucleoside-diphosphate kinase: ndk.
(3) UTP <=> CTP. ATP + UTP + Ammonia <=> ADP + Orthophosphate + CTP (R00571, EC 6.3.4.2). Catalysed by CTP synthase: G9Q38_08195. Alternatively: ATP + UTP + L-Glutamine + H2O <=> ADP + Orthophosphate + CTP + L-Glutamate (R00573, EC 6.3.4.2). Catalysed by CTP synthase: G9Q38_08195.
(4) CTP <=> CDP. ATP + CDP <=> ADP + CTP (R00570, EC 2.7.4.6). Catalysed by nucleoside-diphosphate kinase: ndk.

Reaction sequence 23:
(1) L-Aspartate <=> 4-Phospho-L-aspartate. Reaction R00480 (G9Q38_13265), as in step 1 of reaction sequence 6.
(2) 4-Phospho-L-aspartate <=> L-Aspartate 4-semialdehyde. Reaction R02291 (asd), as in step 2 of reaction sequence 6.
(3) L-Aspartate 4-semialdehyde <=> L-2,4-Diaminobutanoate. L-Glutamate + L-Aspartate 4-semialdehyde <=> 2-Oxoglutarate + L-2,4-Diaminobutanoate (R06977, EC 2.6.1.76). Catalysed by diaminobutyrate-2-oxoglutarate transaminase: ectB (G9Q38_03605), ectB (G9Q38_12450).
(4) L-2,4-Diaminobutanoate <=> N(gamma)-Acetyldiaminobutyrate. L-2,4-Diaminobutanoate + Acetyl-CoA <=> N(gamma)-Acetyldiaminobutyrate + CoA (R06978, EC 2.3.1.178). Catalysed by L-2,4-diaminobutyric acid acetyltransferase: ectA (G9Q38_12455).
(5) N(gamma)-Acetyldiaminobutyrate <=> Ectoine. N(gamma)-Acetyldiaminobutyrate <=> H2O + Ectoine (R06979, EC 4.2.1.108). Catalysed by L-ectoine synthase: G9Q38_12445.

Reaction sequence 24:
(1) Sedoheptulose 7-phosphate <=> D-glycero-beta-D-manno-Heptose 7-phosphate (R05645, EC 5.3.1.28). Catalysed by D-sedoheptulose 7-phosphate isomerase: G9Q38_05495.
(2) D-glycero-beta-D-manno-Heptose 7-phosphate <=> D-glycero-beta-D-manno-Heptose 1,7-bisphosphate. ATP + D-glycero-beta-D-manno-Heptose 7-phosphate <=> ADP + D-glycero-beta-D-manno-Heptose 1,7-bisphosphate (R05646, EC 2.7.1.167). Catalysed by D-glycero-beta-D-manno-heptose-7-phosphate kinase: rfaE1 (G9Q38_09035).
(3) D-glycero-beta-D-manno-Heptose 1,7-bisphosphate <=> D-glycero-beta-D-manno-Heptose 1-phosphate. D-glycero-beta-D-manno-Heptose 1,7-bisphosphate + H2O <=> D-glycero-beta-D-manno-Heptose 1-phosphate + Orthophosphate (R05647, EC 3.1.3.82). Catalysed by D-glycero-D-manno-heptose 1,7-bisphosphate phosphatase: gmhB (G9Q38_13810).
(4) D-glycero-beta-D-manno-Heptose 1-phosphate <=> ADP-D-glycero-beta-D-manno-heptose. ATP + D-glycero-beta-D-manno-Heptose 1-phosphate <=> Diphosphate + ADP-D-glycero-beta-D-manno-heptose (R05644, EC 2.7.7.70). Catalysed by D-glycero-beta-D-manno-heptose 1-phosphate adenylyltransferase: rfaE2 (G9Q38_05615).
(5) ADP-D-glycero-beta-D-manno-heptose <=> ADP-L-glycero-beta-D-manno-heptose (R05176, EC 5.1.3.20). Catalysed by ADP-L-glycero-D-manno-heptose 6-epimerase: rfaD (G9Q38_09040).

Reaction sequence 25:
(1) L-Tyrosine <=> 3-(4-Hydroxyphenyl)pyruvate. L-Tyrosine + 2-Oxoglutarate <=> 3-(4-Hydroxyphenyl)pyruvate + L-Glutamate (R00734, EC 2.6.1.57, 2.6.1.9). Catalysed by histidinol-phosphate aminotransferase: G9Q38_12215; aromatic-amino-acid transaminase: G9Q38_06315, G9Q38_09985.
(2) 3-(4-Hydroxyphenyl)pyruvate <=> Homogentisate. 3-(4-Hydroxyphenyl)pyruvate + Oxygen <=> Homogentisate + CO2 (R02521, EC 1.13.11.27). Catalysed by 4-hydroxyphenylpyruvate dioxygenase: hppD (G9Q38_03225).
(3) Homogentisate <=> 4-Maleylacetoacetate. Homogentisate + Oxygen <=> 4-Maleylacetoacetate (R02519, EC 1.13.11.5). Catalysed by homogentisate 1,2-dioxygenase: G9Q38_00340.
(4) 4-Maleylacetoacetate <=> 4-Fumarylacetoacetate (R03181, EC 5.2.1.2). Catalysed by maleylacetoacetate isomerase: maiA (G9Q38_03210).
(5) 4-Fumarylacetoacetate <=> Acetoacetate + Fumarate. Acetoacetate + Fumarate <=> 4-Fumarylacetoacetate + H2O (R01364, EC 3.7.1.2). Catalysed by fumarylacetoacetase: fahA (G9Q38_00335).

Reaction sequence 26:
(1) L-Valine <=> 3-Methyl-2-oxobutanoic acid. Reaction R01214 (G9Q38_12075), as in step 5 of reaction sequence 4.
(2) 3-Methyl-2-oxobutanoic acid <=> 2-Dehydropantoate. 5,10-Methylenetetrahydrofolate + 3-Methyl-2-oxobutanoic acid + H2O <=> Tetrahydrofolate + 2-Dehydropantoate (R01226, EC 2.1.2.11). Catalysed by 3-methyl-2-oxobutanoate hydroxymethyltransferase: panB (G9Q38_00560).
(3) 2-Dehydropantoate <=> (R)-Pantoate. (R)-Pantoate + NADP+ <=> 2-Dehydropantoate + NADPH + H+ (R02472, EC 1.1.1.169). Catalysed by 2-dehydropantoate 2-reductase: G9Q38_00300, G9Q38_04510.
(4) New starting compound: L-Aspartate <=> beta-Alanine. L-Aspartate <=> beta-Alanine + CO2 (R00489, EC 4.1.1.11, 4.1.1.15). Catalysed by aspartate 1-decarboxylase: G9Q38_08505; glutamate decarboxylase: G9Q38_00835.
(5) (R)-Pantoate + beta-Alanine <=> Pantothenate. ATP + (R)-Pantoate + beta-Alanine <=> AMP + Diphosphate + Pantothenate (R02473, EC 6.3.2.1). Catalysed by pantoate--beta-alanine ligase: G9Q38_05675.

Reaction sequence 27:
(1) D-Fructose 6-phosphate + D-Glyceraldehyde 3-phosphate <=> D-Erythrose 4-phosphate + D-Xylulose 5-phosphate (R01067, EC 2.2.1.1). Catalysed by transketolase: tkt (G9Q38_06675).
(2) D-Erythrose 4-phosphate + D-Fructose 6-phosphate <=> Sedoheptulose 7-phosphate + D-Glyceraldehyde 3-phosphate. Sedoheptulose 7-phosphate + D-Glyceraldehyde 3-phosphate <=> D-Erythrose 4-phosphate + D-Fructose 6-phosphate (R08575, EC 2.2.1.2). Catalysed by transaldolase: tal (G9Q38_13665).
(3) Sedoheptulose 7-phosphate + D-Glyceraldehyde 3-phosphate <=> D-Ribose 5-phosphate + D-Xylulose 5-phosphate (R01641, EC 2.2.1.1). Catalysed by transketolase: tkt.
(4) D-Xylulose 5-phosphate <=> D-Ribulose 5-phosphate. D-Ribulose 5-phosphate <=> D-Xylulose 5-phosphate (R01529, EC 5.1.3.1). Catalysed by ribulose-phosphate 3-epimerase: rpe (G9Q38_05200).
(5) D-Ribulose 5-phosphate <=> D-Ribose 5-phosphate. D-Ribose 5-phosphate <=> D-Ribulose 5-phosphate (R01056, EC 5.3.1.6). Catalysed by ribose 5-phosphate isomerase A: rpiA (G9Q38_12655).

Reaction sequence 28:
(1) Pantothenate <=> D-4'-Phosphopantothenate. ATP + Pantothenate <=> ADP + D-4'-Phosphopantothenate (R03018, EC 2.7.1.33). Catalysed by type III pantothenate kinase: G9Q38_04930.
(2) D-4'-Phosphopantothenate <=> (R)-4'-Phosphopantothenoyl-L-cysteine. CTP + D-4'-Phosphopantothenate + L-Cysteine <=> CMP + Diphosphate + (R)-4'-Phosphopantothenoyl-L-cysteine (R04231, EC 6.3.2.5). Catalysed by phosphopantothenoylcysteine decarboxylase / phosphopantothenate---cysteine ligase: coaBC (G9Q38_09795).
(3) (R)-4'-Phosphopantothenoyl-L-cysteine <=> Pantetheine 4'-phosphate. (R)-4'-Phosphopantothenoyl-L-cysteine <=> Pantetheine 4'-phosphate + CO2 (R03269, EC 4.1.1.36). Catalysed by phosphopantothenoylcysteine decarboxylase / phosphopantothenate---cysteine ligase: coaBC.
(4) Pantetheine 4'-phosphate <=> Dephospho-CoA. ATP + Pantetheine 4'-phosphate <=> Diphosphate + Dephospho-CoA (R03035, EC 2.7.7.3). Catalysed by pantetheine-phosphate adenylyltransferase: coaD (G9Q38_14380).
(5) Dephospho-CoA <=> CoA. ATP + Dephospho-CoA <=> ADP + CoA (R00130, EC 2.7.1.24). Catalysed by dephospho-CoA kinase: G9Q38_05695.

Reaction sequence 29:
(1) Pimeloyl-[acyl-carrier protein] <=> 8-Amino-7-oxononanoate. Pimeloyl-[acyl-carrier protein] + L-Alanine <=> 8-Amino-7-oxononanoate + Acyl-carrier protein + CO2 (R10124, EC 2.3.1.47). Catalysed by 8-amino-7-oxononanoate synthase: bioF (G9Q38_13460).
(2) New starting compound: Pimeloyl-CoA <=> 8-Amino-7-oxononanoate. Pimeloyl-CoA + L-Alanine <=> 8-Amino-7-oxononanoate + CoA + CO2 (R03210, EC 2.3.1.47). Catalysed by 8-amino-7-oxononanoate synthase: bioF.
(3) 8-Amino-7-oxononanoate <=> 7,8-Diaminononanoate. S-Adenosyl-L-methionine + 8-Amino-7-oxononanoate <=> S-Adenosyl-4-methylthio-2-oxobutanoate + 7,8-Diaminononanoate (R03231, EC 2.6.1.62). Catalysed by adenosylmethionine---8-amino-7-oxononanoate aminotransferase: G9Q38_13465.
(4) 7,8-Diaminononanoate <=> Dethiobiotin. ATP + 7,8-Diaminononanoate + CO2 <=> ADP + Orthophosphate + Dethiobiotin (R03182, EC 6.3.3.3). Catalysed by dethiobiotin synthetase: bioD (G9Q38_13455).
(5) Dethiobiotin <=> Biotin. Dethiobiotin + Sulfur donor + 2 S-Adenosyl-L-methionine + 2 e- + 2 H+ <=> Biotin + 2 L-Methionine + 2 5'-Deoxyadenosine (R01078, EC 2.8.1.6). Catalysed by biotin synthase: bioB (G9Q38_06500).

Reaction sequence 30:
(1) GTP <=> (8S)-3',8-Cyclo-7,8-dihydroguanosine 5'-triphosphate. GTP + S-Adenosyl-L-methionine + Reduced acceptor <=> (8S)-3',8-Cyclo-7,8-dihydroguanosine 5'-triphosphate + 5'-Deoxyadenosine + L-Methionine + Acceptor (R09394, EC 4.1.99.22). Catalysed by GTP 3',8-cyclase: moaA (G9Q38_06450).
(2) (8S)-3',8-Cyclo-7,8-dihydroguanosine 5'-triphosphate <=> Precursor Z. (8S)-3',8-Cyclo-7,8-dihydroguanosine 5'-triphosphate + H2O <=> Precursor Z + Diphosphate (R11372, EC 4.6.1.17). Catalysed by cyclic pyranopterin monophosphate synthase: moaC (G9Q38_06480).
(3) Precursor Z <=> Molybdopterin. Precursor Z + 2 Thiocarboxy-[sulfur-carrier protein] <=> Molybdopterin + 2 Sulfur-carrier protein (R09395, EC 2.8.1.12). Catalysed by molybdopterin synthase catalytic subunit: G9Q38_06470.
(4) Molybdopterin <=> Adenylated molybdopterin. ATP + Molybdopterin <=> Diphosphate + Adenylated molybdopterin (R09726, EC 2.7.7.75). Catalysed by molybdopterin adenylyltransferase: moaB (G9Q38_06465); molybdopterin adenylyltransferase: mog (G9Q38_06690).
(5) Adenylated molybdopterin <=> Molybdoenzyme molybdenum cofactor. Adenylated molybdopterin + Molybdate <=> Molybdoenzyme molybdenum cofactor + AMP + H2O (R09735, EC 2.10.1.1). Catalysed by molybdopterin molybdotransferase: G9Q38_06460.

Reaction sequence 31:
(1) IMP <=> N6-(1,2-Dicarboxyethyl)-AMP. GTP + IMP + L-Aspartate <=> GDP + Orthophosphate + N6-(1,2-Dicarboxyethyl)-AMP (R01135, EC 6.3.4.4). Catalysed by adenylosuccinate synthase: G9Q38_12185.
(2) N6-(1,2-Dicarboxyethyl)-AMP <=> AMP. N6-(1,2-Dicarboxyethyl)-AMP <=> Fumarate + AMP (R01083, EC 4.3.2.2). Catalysed by adenylosuccinate lyase: purB.
(3) AMP <=> ADP. ATP + AMP <=> 2 ADP (R00127, EC 2.7.4.3). Catalysed by adenylate kinase: adk (G9Q38_09705).
(4) ADP <=> ATP. ATP + NDP <=> ADP + Nucleoside triphosphate (R00331, EC 2.7.4.6). Catalysed by nucleoside-diphosphate kinase: ndk.

Reaction sequence 32:
(1) D-Ribulose 5-phosphate <=> D-Arabinose 5-phosphate. D-Arabinose 5-phosphate <=> D-Ribulose 5-phosphate (R01530, EC 5.3.1.13). Catalysed by arabinose-5-phosphate isomerase: G9Q38_05555.
(2) D-Arabinose 5-phosphate <=> 3-Deoxy-D-manno-octulosonate 8-phosphate. 3-Deoxy-D-manno-octulosonate 8-phosphate + Orthophosphate <=> Phosphoenolpyruvate + D-Arabinose 5-phosphate + H2O (R03254, EC 2.5.1.55). Catalysed by 2-dehydro-3-deoxyphosphooctonate aldolase (KDO 8-P synthase): kdsA (G9Q38_08200).
(3) 3-Deoxy-D-manno-octulosonate 8-phosphate <=> 3-Deoxy-D-manno-octulosonate. 3-Deoxy-D-manno-octulosonate 8-phosphate + H2O <=> 3-Deoxy-D-manno-octulosonate + Orthophosphate (R03350, EC 3.1.3.45). Catalysed by 3-deoxy-D-manno-octulosonate 8-phosphate phosphatase (KDO 8-P phosphatase): G9Q38_05550.
(4) 3-Deoxy-D-manno-octulosonate <=> CMP-3-deoxy-D-manno-octulosonate. CTP + 3-Deoxy-D-manno-octulosonate <=> Diphosphate + CMP-3-deoxy-D-manno-octulosonate (R03351, EC 2.7.7.38). Catalysed by 3-deoxy-manno-octulosonate cytidylyltransferase (CMP-KDO synthetase): kdsB (G9Q38_09710).

Reaction sequence 33:
(1) Sulfate <=> Adenylyl sulfate. ATP + Sulfate <=> Diphosphate + Adenylyl sulfate (R00529, EC 2.7.7.4). Catalysed by bifunctional enzyme CysN/CysC: cysN (G9Q38_02395); sulfate adenylyltransferase subunit 2: cysD (G9Q38_02400).
(2) Adenylyl sulfate <=> 3'-Phosphoadenylyl sulfate. ATP + Adenylyl sulfate <=> ADP + 3'-Phosphoadenylyl sulfate (R00509, EC 2.7.1.25). Catalysed by bifunctional enzyme CysN/CysC: cysN.
(3) 3'-Phosphoadenylyl sulfate <=> Sulfite. Thioredoxin + 3'-Phosphoadenylyl sulfate <=> Thioredoxin disulfide + Sulfite + Adenosine 3',5'-bisphosphate (R02021, EC 1.8.4.8). Catalysed by phosphoadenosine phosphosulfate reductase: G9Q38_02440.
(4) Sulfite <=> Hydrogen sulfide. Hydrogen sulfide + 3 NADP+ + 3 H2O <=> Sulfite + 3 NADPH + 3 H+ (R00858, EC 1.8.1.2). Catalysed by sulfite reductase (NADPH) flavoprotein alpha-component: G9Q38_01025, G9Q38_02425; sulfite reductase (NADPH) hemoprotein beta-component: cysI (G9Q38_02430).

Name of this pathway: Metabolic pathways - Neopusillimonas aestuarii
KEGG pathway pud01100
